Folate biosynthesis in Isoptericola variabilis (strain 225)
Subsystem of Path2Models BMID000000141307, a genome-scale metabolic model of Isoptericola variabilis (strain 225). It holds 23 reactions and 20 genes.
The model assigns no subsystems; reactions are grouped by the KEGG pathway of their KEGG reaction, so a group may be only a fragment of its pathway. Arrows are two-way because the pipeline did not curate directions.

1. dihydrofolate:NAD+ oxidoreductase, EC 1.5.1.3
   H(+) + NADH(2-) + folate ⇌ dihydrofolate(2-) + NAD(+)  (intracellular)
   Genes: Isova_2564

2. 5,6,7,8-tetrahydrofolate:NAD+ oxidoreductase, EC 1.5.1.3
   H(+) + NADH(2-) + dihydrofolate(2-) ⇌ (6S)-5,6,7,8-tetrahydrofolate + NAD(+)  (intracellular)
   Genes: Isova_2564

3. 5,6,7,8-tetrahydrofolate:NAD+ oxidoreductase, EC 1.5.1.3
   2 H(+) + 2 NADH(2-) + folate ⇌ (6S)-5,6,7,8-tetrahydrofolate + 2 NAD(+)  (intracellular)
   Genes: Isova_2564

4. 5,6,7,8-tetrahydrofolate:NADP+ oxidoreductase, EC 1.5.1.3
   H(+) + dihydrofolate(2-) + NADPH ⇌ NADP(+) + (6S)-5,6,7,8-tetrahydrofolate  (intracellular)
   Genes: Isova_2564 or MetaCyc_GI39_2612_MONOMER

5. dihydrofolate:NADP+ oxidoreductase, EC 1.5.1.3
   H(+) + NADPH + folate ⇌ dihydrofolate(2-) + NADP(+)  (intracellular)
   Genes: Isova_2564

6. 7,8-dihydropteroate:L-glutamate ligase (ADP-forming), EC 6.3.2.12, 6.3.2.17
   H(+) + dihydrofolate(2-) + ADP + phosphate ⇌ ATP + L-glutamate + 7,8-dihydropteroate  (intracellular)
   Genes: Isova_1170 or MetaCyc_GI39_1191_MONOMER

7. 2-amino-4-hydroxy-6-hydroxymethyl-7,8-dihydropteridine-diphosphate:4-aminobenzoate 2-amino-4-hydroxydihydropteridine-6-methenyltransferase, EC 2.5.1.15
   2-Amino-4-hydroxy-6-hydroxymethyl-7,8-dihydropteridine diphosphate + 4-aminobenzoate ⇌ diphosphate(3-) + 7,8-dihydropteroate  (intracellular)
   Genes: Isova_0948 or Isova_2654 or MetaCyc_GI39_961_MONOMER or MetaCyc_GI39_2703_MONOMER

8. 2-amino-4-hydroxy-6-hydroxymethyl-7,8-dihydropteridine:4-aminobenzoate 2-amino-4-hydroxydihydropteridine-6-methenyltransferase, EC 2.5.1.15
   H2O + 7,8-dihydropteroate ⇌ 4-aminobenzoate + 2-amino-6-(hydroxymethyl)-7,8-dihydropteridin-4-ol  (intracellular)
   Genes: Isova_0948 or Isova_2654

9. ATP:2-amino-4-hydroxy-6-hydroxymethyl-7,8-dihydropteridine 6'-pyrophosphotransferase, EC 2.7.6.3
   H(+) + 2-Amino-4-hydroxy-6-hydroxymethyl-7,8-dihydropteridine diphosphate + AMP ⇌ ATP + 2-amino-6-(hydroxymethyl)-7,8-dihydropteridin-4-ol  (intracellular)
   Genes: Isova_2653 or MetaCyc_GI39_2702_MONOMER

10. 2-amino-4-hydroxy-6-(D-erythro-1,2,3-trihydroxypropyl)-7,8-dihydropteridine glycolaldehyde-lyase, EC 4.1.2.25
   7,8-dihydroneopterin ⇌ glycolaldehyde + 2-amino-6-(hydroxymethyl)-7,8-dihydropteridin-4-ol  (intracellular)
   Genes: Isova_2653 or MetaCyc_GI39_2702_MONOMER

11. 4-amino-4-deoxychorismate pyruvate-lyase, EC 4.1.3.38
   H(+) + pyruvate + 4-aminobenzoate ⇌ 4-amino-4-deoxychorismate(1-)  (intracellular)
   Genes: MetaCyc_GI39_1653_MONOMER

12. chorismate:L-glutamine aminotransferase, EC 2.6.1.85
   chorismate(2-) + L-glutamine zwitterion ⇌ 4-amino-4-deoxychorismate(1-) + L-glutamate  (intracellular)
   Genes: Isova_0018 or Isova_1742 or MetaCyc_GI39_1684_MONOMER or MetaCyc_GI39_2650_MONOMER or MetaCyc_GI39_2763_MONOMER

13. Tetrahydrofolyl-[Glu](n):L-glutamate gamma-ligase (ADP-forming), EC 6.3.2.17
   Tetrahydrofolyl-[Glu](n) + ATP + L-glutamate ⇌ Tetrahydrofolyl-[Glu](n) + ADP + phosphate  (intracellular)
   Genes: Isova_1170

14. Tetrahydrofolate:L-glutamate gamma-ligase (ADP-forming), EC 6.3.2.17
   ATP + (6S)-5,6,7,8-tetrahydrofolate + L-glutamate ⇌ a tetrahydrofolate-glutamate + ADP + phosphate  (intracellular)
   Genes: Isova_1170

15. GTP 8,9-lyase (cyclic pyranopterin monophosphate-forming), EC 4.1.99.18
   H2O + GTP ⇌ diphosphate(3-) + cyclic pyranopterin monophosphate hydrate  (intracellular)
   Genes: Isova_2220 or Isova_2235

16. R04638, EC 3.6.1.-, 3.6.1.n4
   H2O + 7,8-dihydroneopterin 3'-triphosphate(4-) ⇌ H(+) + diphosphate(3-) + 7,8-dihydroneopterin 3'-phosphate(2-)  (intracellular)

17. R04621, EC 3.6.1.-
   phosphate + 7,8-dihydroneopterin ⇌ 7,8-dihydroneopterin 3'-phosphate(2-) + H2O  (intracellular)

18. 5,6,7,8-tetrahydrofolate:NADP+ oxidoreductase, EC 1.5.1.3
   2 H(+) + 2 NADPH + folate ⇌ 2 NADP(+) + (6S)-5,6,7,8-tetrahydrofolate  (intracellular)
   Genes: Isova_2564

19. 2-Amino-4-hydroxy-6-(erythro-1,2,3-trihydroxypropyl) dihydropteridine triphosphate hydrolase, EC 3.5.4.16
   H(+) + H2O + 7,8-dihydroneopterin 3'-triphosphate(4-) ⇌ 2,5-Diamino-6-(5'-triphosphoryl-3',4'-trihydroxy-2'-oxopentyl)- amino-4-oxopyrimidine  (intracellular)
   Genes: Isova_2655

20. 2,5-Diaminopyrimidine nucleoside triphosphate mutase, EC 3.5.4.16
   H(+) + triaminopyrimidine triphosphate ⇌ 2,5-Diamino-6-(5'-triphosphoryl-3',4'-trihydroxy-2'-oxopentyl)- amino-4-oxopyrimidine  (intracellular)
   Genes: Isova_2655

21. GTP 8,9-hydrolase, EC 3.5.4.16
   H(+) + H2O + GTP ⇌ Formamidopyrimidine nucleoside triphosphate  (intracellular)
   Genes: Isova_2655

22. formamidopyrimidine nucleoside triphosphate amidohydrolase, EC 3.5.4.16
   H2O + Formamidopyrimidine nucleoside triphosphate ⇌ 2 H(+) + formate + triaminopyrimidine triphosphate  (intracellular)
   Genes: Isova_2655

23. 2-Amino-4-hydroxy-6-(erythro-1,2,3-trihydroxypropyl) dihydropteridine triphosphate phosphohydrolase (alkaline optimum), EC 3.1.3.1
   3 H2O + 7,8-dihydroneopterin 3'-triphosphate(4-) ⇌ 2 H(+) + 3 phosphate + 7,8-dihydroneopterin  (intracellular)
   Genes: Isova_1900